Glycine, serine and threonine metabolism in Helicobacter pylori UM066
Subsystem of 1321940.5 (emmamglass/Bacterial_Pathogens_GENRE_Database), a genome-scale metabolic model of Helicobacter pylori UM066. It holds 17 reactions and 19 genes.
The model file names no subsystems; reactions are grouped by the subsystem or pathway that their identifiers have in BiGG, VMH, KEGG or MetaCyc, so a group may be only a fragment of its pathway.
Identifiers like hef:HPF16_0401 are KEGG genes, often of other species, which seem to stand in for this genome's matching genes.

1. ATP:L-homoserine O-phosphotransferase (rxn38153_c), EC 2.7.1.39
   L-Homoserine + ATP -> O-Phospho-L-homoserine + ADP + H+  (cytosol)
   Genes: hef:HPF16_0401

2. O-Phospho-L-homoserine phospho-lyase (adding water) (rxn31088_c), EC 4.2.3.1, 4.2.99.2
   H2O + O-Phospho-L-homoserine -> Phosphate + L-Threonine  (cytosol)
   Genes: hpyu:K751_07145

3. Homoserine Dehydrogenase (rxn27933_c), EC 1.1.1.3
   NAD + L-Homoserine <-> L-Aspartate4-semialdehyde + NADH + H+  (cytosol)
   Genes: hpyu:K751_04830

4. Homoserine Dehydrogenase (rxn27932_c), EC 1.1.1.3
   NADP + L-Homoserine <-> NADPH + H+ + L-Aspartate4-semialdehyde  (cytosol)
   Genes: hpyu:K751_04830

5. Aspartate-Semialdehyde Dehydrogenase (rxn33374_c), EC 1.2.1.11
   4-Phospho-L-aspartate + NADPH + H+ <-> NADP + Phosphate + L-Aspartate4-semialdehyde  (cytosol)
   Genes: hpyu:K751_01660 or kci:CKCE_0405

6. Phosphoglycerate Dehydrogenase (rxn31801_c), EC 1.1.1.95
   NAD + 3-Phosphoglycerate <-> 3-Phosphonooxypyruvate + NADH + H+  (cytosol)
   Genes: hpyu:K751_02375

7. D-Glycerate Dehydrogenase (rxn27943_c), EC 1.1.1.26, 1.1.1.29, 1.1.1.81
   Glycerate + NAD <-> Hydroxypyruvate + NADH + H+  (cytosol)
   Genes: hpyu:K751_07155

8. Serine--Glyoxylate Aminotransferase (rxn33134_c), EC 2.6.1.45
   Glyoxalate + L-Serine <-> Glycine + Hydroxypyruvate  (cytosol)
   Genes: psyc:DABAL43B_1131

9. 5,10-Methylenetetrahydrofolate:glycine hydroxymethyltransferase (rxn38130_c), EC 2.1.2.1
   L-Serine + Tetrahydrofolate <-> 5-10-Methylenetetrahydrofolate + H2O + Glycine  (cytosol)
   Genes: hpyu:K751_06720 or rto:RTO_23720

10. Glycine Transaminase (rxn35212_c), EC 2.6.1.4, 2.6.1.44
   L-Glutamate + Glyoxalate <-> 2-Oxoglutarate + Glycine  (cytosol)
   Genes: psyc:DABAL43B_1131

11. Serine--Pyruvate Aminotransferase (rxn33642_c), EC 2.6.1.51
   Pyruvate + L-Serine <-> L-Alanine + Hydroxypyruvate  (cytosol)
   Genes: psyc:DABAL43B_1131

12. Creatine amidinohydrolase (rxn01142_c), EC 3.5.3.3
   Creatine + H2O -> Sarcosine + Urea  (cytosol)
   Genes: djj:COP05_06865 or mamo:A6B35_32655

13. L-O-Phosphoserine phosphohydrolase (rxn30983_c), EC 3.1.3.3
   phosphoserine + H2O -> Phosphate + L-Serine  (cytosol)
   Genes: hpyu:K751_04120

14. Cdp-Diacylglycerol:L-Serine 3-Phosphatidyltransferase (rxn06044_c), EC 2.7.8.8
   L-Serine + CDP-diacylglycerol <-> CMP + H+ + ps_BS  (cytosol)
   Genes: hpyu:K751_05575

15. Tryptophan Synthase (rxn33994_c), EC 4.2.1.20
   L-Serine + Indoleglycerol phosphate <-> H2O + L-Tryptophan + Glyceraldehyde3-phosphate  (cytosol)
   Genes: hpyu:K751_01215 or hpyu:K751_01220

16. L-Serine Ammonia-Lyase (rxn32961_c), EC 4.2.1.13, 4.3.1.17, 4.3.1.19
   L-Serine -> NH3 + Pyruvate  (cytosol)
   Genes: hpyu:K751_08470 or hpp:HPP12_0130

17. Aspartate Kinase (rxn27724_c), EC 2.7.2.4
   ATP + L-Aspartate <-> ADP + 4-Phospho-L-aspartate  (cytosol)
   Genes: hpyu:K751_01470